AGORA2 Bacillus cereus Q1: Ascorbate and aldarate metabolism
Organism: Bacillus cereus Q1
5 reactions and 6 genes.

1. galactarate dehydratase (GALCTD), EC 4.2.1.42
   D-Galactarate → 5-Dehydro-4-deoxy-D-glucarate + H2O  (cytosol)
   Genes: BCQ_RS06475 or BCQ_RS02700 or WP_001024146.1
   MetaNetX MNXR2498

2. 5-Dehydro-4-deoxy-D-glucarate hydro-lyase (decarboxylating), irreversible (D4DGCDi)
   5-Dehydro-4-deoxy-D-glucarate + H+ → 2,5-Dioxopentanoate + CO2 + H2O  (cytosol)
   Genes: WP_000168678.1

3. L-gulono-1,4-lactone oxidase (EC 1.1.3.8) (GULLACO)
   L-ascorbate + H+ ⇌ L-xylo-Hexulonolactone  (cytosol)
   Genes: BCQ_RS03740
   MetaNetX MNXR93671

4. L-gulono-1,4-lactone oxidase (EC 1.1.3.8) (GULLACOX)
   L-gulono-1,4-lactone + O2 → Hydrogen peroxide + L-xylo-Hexulonolactone  (cytosol)
   Genes: BCQ_RS03740
   MetaNetX MNXR5634

5. L-Gulono-1,4-lactone lactonohydrolase (LGCN14LACH)
   L-gulono-1,4-lactone + H2O ⇌ L-gulonate + H+  (cytosol)
   Genes: WP_001254065.1